Path2Models BMID000000141060: genome-scale metabolic model of Burkholderia pseudomallei (strain 668)
Generated automatically from KEGG and MetaCyc with the SuBliMinaL Toolbox for the Path2Models project (PMID 24180668). The file also holds 2483 placeholder transport steps without genes, one for each metabolite, which are not listed.

The model has 2558 reactions, 4903 metabolites and 2455 genes. Metabolites by compartment: intracellular 2435, extracellular 2435, biomass 33.
The model assigns no subsystems; reactions are grouped by the KEGG pathway of their KEGG reaction, so a group may be only a fragment of its pathway. Arrows are two-way because the pipeline did not curate directions.

Subsystems (reactions, genes):
- Reactions with no subsystem: 986, 842
- Purine metabolism: 107, 150
- Arginine and proline metabolism: 69, 132
- Pyrimidine metabolism: 64, 82
- Porphyrin and chlorophyll metabolism: 57, 72
- Pyruvate metabolism: 45, 103
- Fatty acid biosynthesis: 45, 30
- Glycolysis / Gluconeogenesis: 44, 88
- Glycine, serine and threonine metabolism: 42, 98
- Fatty acid degradation: 39, 48
- Amino sugar and nucleotide sugar metabolism: 38, 67
- Cysteine and methionine metabolism: 37, 57
- Glyoxylate and dicarboxylate metabolism: 36, 108
- Valine, leucine and isoleucine degradation: 34, 53
- Pentose phosphate pathway: 32, 54
- Phenylalanine metabolism: 32, 64
- Methane metabolism: 31, 89
- Butanoate metabolism: 31, 76
- Tyrosine metabolism: 31, 52
- Phenylalanine, tyrosine and tryptophan biosynthesis: 31, 57
- Alanine, aspartate and glutamate metabolism: 30, 70
- Carbon fixation pathways in prokaryotes: 29, 91
- Nitrogen metabolism: 29, 62
- Glycerophospholipid metabolism: 28, 50
- Folate biosynthesis: 28, 30
- Starch and sucrose metabolism: 27, 41
- Citrate cycle (TCA cycle): 26, 49
- Propanoate metabolism: 26, 49
- Benzoate degradation: 26, 77
- Aminoacyl-tRNA biosynthesis: 26, 64
- Tryptophan metabolism: 25, 48
- Fatty acid elongation: 25, 28
- One carbon pool by folate: 25, 31
- Ubiquinone and other terpenoid-quinone biosynthesis: 24, 32
- Valine, leucine and isoleucine biosynthesis: 24, 38
- Fructose and mannose metabolism: 23, 51
- Biosynthesis of unsaturated fatty acids: 23, 24
- Aminobenzoate degradation: 21, 43
- Pantothenate and CoA biosynthesis: 21, 48
- Histidine metabolism: 21, 50
- Glutathione metabolism: 20, 41
- Lipopolysaccharide biosynthesis: 20, 37
- Nicotinate and nicotinamide metabolism: 20, 32
- Carbon fixation in photosynthetic organisms: 19, 39
- Lysine biosynthesis: 18, 39
- Xylene degradation: 18, 20
- Toluene degradation: 18, 21
- Vitamin B6 metabolism: 18, 17
- Biotin metabolism: 18, 22
- Galactose metabolism: 17, 24
- Terpenoid backbone biosynthesis: 17, 30
- Chlorocyclohexane and chlorobenzene degradation: 17, 24
- Limonene and pinene degradation: 17, 17
- Geraniol degradation: 16, 15
- Inositol phosphate metabolism: 15, 20
- Sulfur metabolism: 15, 48
- Riboflavin metabolism: 15, 27
- Lysine degradation: 14, 39
- Glycerolipid metabolism: 14, 35
- Peptidoglycan biosynthesis: 14, 24
- Fluorobenzoate degradation: 13, 8
- beta-Alanine metabolism: 12, 33
- Cyanoamino acid metabolism: 12, 24
- Selenocompound metabolism: 12, 24
- Thiamine metabolism: 12, 22
- Pentose and glucuronate interconversions: 11, 28
- Chloroalkane and chloroalkene degradation: 10, 29
- Phosphonate and phosphinate metabolism: 10, 21
- alpha-Linolenic acid metabolism: 10, 22
- Naphthalene degradation: 10, 8
- Sesquiterpenoid and triterpenoid biosynthesis: 10, 6
- Styrene degradation: 9, 23
- Dioxin degradation: 9, 15
- Streptomycin biosynthesis: 9, 15
- Ascorbate and aldarate metabolism: 8, 16
- Taurine and hypotaurine metabolism: 7, 20
- D-Glutamine and D-glutamate metabolism: 7, 24
- Polycyclic aromatic hydrocarbon degradation: 7, 9
- Phenylpropanoid biosynthesis: 7, 5
- Atrazine degradation: 6, 11
- Steroid degradation: 6, 1
- Synthesis and degradation of ketone bodies: 5, 15
- C5-Branched dibasic acid metabolism: 5, 16
- Caprolactam degradation: 5, 12
- Bisphenol degradation: 5, 12
- Biosynthesis of siderophore group nonribosomal peptides: 4, 8
- Polyketide sugar unit biosynthesis: 4, 9
- Lipoic acid metabolism: 4, 2
- Carotenoid biosynthesis: 4, 6
- Retinol metabolism: 4, 7
- Glucosinolate biosynthesis: 3, 5
- Penicillin and cephalosporin biosynthesis: 3, 9
- Isoquinoline alkaloid biosynthesis: 3, 10
- D-Arginine and D-ornithine metabolism: 3, 1
- D-Alanine metabolism: 3, 8
- Butirosin and neomycin biosynthesis: 3, 6
- Arachidonic acid metabolism: 3, 6
- Nitrotoluene degradation: 3, 1
- Steroid biosynthesis: 3, 3
- Tetracycline biosynthesis: 2, 7
- Biosynthesis of type II polyketide products: 2, 4
- Novobiocin biosynthesis: 2, 10
- Tropane, piperidine and pyridine alkaloid biosynthesis: 2, 9
- Ethylbenzene degradation: 2, 8
- Ether lipid metabolism: 2, 6
- Sphingolipid metabolism: 2, 2
- Glycosphingolipid biosynthesis - ganglio series: 2, 1
- Glycosaminoglycan degradation: 2, 1
- Monoterpenoid biosynthesis: 2, 1
- Betalain biosynthesis: 2, 1
- Linoleic acid metabolism: 2, 8
- Primary bile acid biosynthesis: 2, 1
- Aflatoxin biosynthesis: 1, 5
- Benzoxazinoid biosynthesis: 1, 3
- Biosynthesis of vancomycin group antibiotics: 1, 3
- Zeatin biosynthesis: 1, 1
- Biosynthesis of ansamycins: 1, 3
- Drug metabolism - other enzymes: 1, 1

Biomass reaction BIOMASS_REACTION: glycine + L-tyrosine zwitterion + L-aspartate(1-) + L-lysinium(1+) + L-threonine zwitterion + L-isoleucine zwitterion + L-leucine zwitterion + L-valine zwitterion + L-argininium(1+) + L-asparagine zwitterion + glutamate(1-) + L-glutamine zwitterion + L-proline + L-histidine zwitterion + L-alanine zwitterion + L-serine + L-cysteine zwitterion + L-methionine zwitterion + L-phenylalanine + L-tryptophan zwitterion + AMP + GMP(3-) + CMP + UMP(2-) + dAMP + dGMP(2-) + dCMP(2-) + dTMP + glycogen + ATP => ADP + phosphate + biomass